One subsystem of AGORA2 Streptococcus agalactiae LMG 15081, a genome-scale metabolic model of Streptococcus agalactiae LMG 15081, version 2.01: 132 reactions and 42 genes.

reaction | equation | compartment | EC | gene rule | PMID
14-methyl-hexa-decanoyl-ACP[acyl-carrier-protein] transferase | 14-methyl-hexa-decanoyl-ACP + CoA ⇌ acyl carrier protein + fa12coa,Anteiso-C17:0 CoA Anteisoheptadecanoyl-CoA | cytosol | 2.3.1.180 | fabD or SAG0081_RS119445 | -
2-methylbutanoyl-CoA[acyl-carrier-protein] transferase | 2-methylbutanoyl-CoA(4-) + acyl carrier protein ⇌ 2-methylbutanoyl-ACP,2-methylbutyryl-ACP + CoA | cytosol | 2.3.1.180 | SAG0081_RS119445 or fabD | -
12-methyl-tetra-decanoyl-ACP[acyl-carrier-protein] transferase | 12-methyl-tetra-decanoyl-ACP + CoA ⇌ acyl carrier protein + fa4coa,Anteiso-C15:0 CoA Anteisopentadecanoyl-CoA | cytosol | 2.3.1.180 | SAG0081_RS119445 or fabD | -
2-methylpropionyl-CoA[acyl-carrier-protein] transferase | acyl carrier protein + isobutyryl-CoA(4-) ⇌ 2-methylpropionyl-ACP,isobutyryl-ACP + CoA | cytosol | 2.3.1.180 | fabD or SAG0081_RS119445 | -
14-methyl-pentadecanoyl-ACP[acyl-carrier-protein] transferase | 14-methyl-pentadecanoyl-ACP + CoA ⇌ acyl carrier protein + fa6coa,Iso-C16:0 CoA Isohexadecanoyl-CoA | cytosol | 2.3.1.180 | fabD or SAG0081_RS119445 | -
15-methyl-hexa-decanoyl-ACP[acyl-carrier-protein] transferase | 15-methyl-hexa-decanoyl-ACP + CoA ⇌ acyl carrier protein + fa11coa, Iso-C17:0 CoA Isoheptadecanoyl-CoA | cytosol | 2.3.1.180 | fabD or SAG0081_RS119445 | -
13-methyl-tetra-decanoyl-ACP[acyl-carrier-protein] transferase | 13-methyl-tetra-decanoyl-ACP + CoA ⇌ acyl carrier protein + fa3coa,Iso-C15:0 CoA Isopentadecanoyl-CoA | cytosol | 2.3.1.180 | fabD or SAG0081_RS119445 | -
12-methyl-tridecanoyl-ACP[acyl-carrier-protein] transferase | 12-methyl-tridecanoyl-ACP + CoA ⇌ acyl carrier protein + fa1coa,Iso-C14:0 CoA Isotetradecanoyl-CoA | cytosol | 2.3.1.180 | SAG0081_RS119445 or fabD | -
3-methylbutanoyl-CoA[acyl-carrier-protein] transferase | acyl carrier protein + Isovaleryl-CoA ⇌ 3-methylbutanoyl-ACP,isovaleryl-ACP + CoA | cytosol | 2.3.1.180 | SAG0081_RS119445 or fabD | -
hexadecanoyl-ACP[acyl-carrier-protein] transferase | CoA + Palmitoyl-ACP (n-C16:0ACP) ⇌ acyl carrier protein + Palmitoyl-CoA (n-C16:0CoA) | cytosol | 2.3.1.180 | SAG0081_RS119445 or fabD | -
stearyl-ACP[acyl-carrier-protein] transferase | CoA + Octadecanoyl-ACP (n-C18:0ACP) ⇌ acyl carrier protein + Stearoyl-CoA (n-C18:0CoA) | cytosol | 2.3.1.180 | fabD or SAG0081_RS119445 | -
tetradecanoyl-ACP[acyl-carrier-protein] transferase | CoA + Myristoyl-ACP (n-C14:0ACP) ⇌ acyl carrier protein + Tetradecanoyl-CoA (n-C14:0CoA) | cytosol | 2.3.1.180 | fabD or SAG0081_RS119445 | -
myristoyl-1-acylglycerol-3-phosphate O-acyltransferase | 1-tetradecanoyl-sn-glycerol 3-phosphate + Tetradecanoyl-CoA (n-C14:0CoA) → CoA + 1,2-ditetradecanoyl-sn-glycerol 3-phosphate | cytosol | 2.3.1.51 | SAG0081_RS117825 | -
CDP-diacylglycerol synthetase (n-C14:0) | CTP + H+ + 1,2-ditetradecanoyl-sn-glycerol 3-phosphate → CDP-1,2-ditetradecanoylglycerol + Diphosphate | cytosol | 2.7.7.41 | SAG0081_RS111200 or QOR44_RS09075 | -
Phosphatidylglycerol synthase (n-C14:0) | CDP-1,2-ditetradecanoylglycerol + Glycerol 3-phosphate → CMP + H+ + Phosphatidylglycerophosphate (ditetradecanoyl, n-C14:0) | cytosol | 2.7.8.5 | SAG0081_RS115885 or SAG0081_RS1000000120575 or WP_000976003.1 | -
phosphatidylglycerol phosphate phosphatase (n-C14:0) | H2O + Phosphatidylglycerophosphate (ditetradecanoyl, n-C14:0) → Phosphatidylglycerol (ditetradecanoyl, n-C14:0) + phosphate | cytosol | 3.1.3.27 | SAG0081_RS111760 | -
myristoyl-cardiolipin synthase | 2 Phosphatidylglycerol (ditetradecanoyl, n-C14:0) ⇌ cardiolipin (tetratetradecanoyl, n-C14:0) + Glycerol | cytosol | 2.7.8.- | SAG0081_RS116680 | -
palmitoyl-cardiolipin synthase | 2 Phosphatidylglycerol (dihexadecanoyl, n-C16:0) ⇌ cardiolipin (tetrahexadecanoyl, n-C16:0) + Glycerol | cytosol | 2.7.8.- | SAG0081_RS116680 | -
stearoyl-cardiolipin synthase | 2 Phosphatidylglycerol (dioctadecanoyl, n-C18:0) ⇌ cardiolipin (tetraoctadecanoyl, n-C18:0) + Glycerol | cytosol | 2.7.8.- | SAG0081_RS116680 | -
anteisopentadecanoyl-cardiolipin synthase | 2 Phosphatidylglycerol (12-methyl-tetradecanoyl, anteiso-C15) ⇌ cardiolipin (12-methyl-tetradecanoyl, anteiso-C15) + Glycerol | cytosol | 2.7.8.- | SAG0081_RS116680 | -
anteisoheptadecanoyl-cardiolipin synthase | 2 Phosphatidylglycerol (14-methyl-hexadecanoyl, anteiso-C17) ⇌ cardiolipin (14-methyl-hexadecanoyl, anteiso-C17) + Glycerol | cytosol | 2.7.8.- | SAG0081_RS116680 | -
isotetradecanoyl-cardiolipin synthase | 2 Phosphatidylglycerol (12-methyltridecanoyl, iso-C14) ⇌ cardiolipin (12-methyl-tridecanoyl, iso-C14) + Glycerol | cytosol | 2.7.8.- | SAG0081_RS116680 | -
isopentadecanoyl-cardiolipin synthase | 2 Phosphatidylglycerol (13-methyltetradecanoyl, iso-C15) ⇌ cardiolipin (13-methyl-tetradecanoyl, iso-C15) + Glycerol | cytosol | 2.7.8.- | SAG0081_RS116680 | -
isohexadecanoyl-cardiolipin synthase | 2 Phosphatidylglycerol (14-methylpentadecanoyl, iso-C16) ⇌ cardiolipin (14-methyl-pentadecanoyl, iso-C16) + Glycerol | cytosol | 2.7.8.- | SAG0081_RS116680 | -
isoheptadecanoyl-cardiolipin synthase | 2 Phosphatidylglycerol (15-methyl-hexadecanoyl, iso-C17) ⇌ cardiolipin (15-methyl-hexadecanoyl, iso-C17) + Glycerol | cytosol | 2.7.8.- | SAG0081_RS116680 | -
Glycerol dehydrogenase | Glycerol + NAD+ → glycerone + H+ + NADH | cytosol | 1.1.1.6 | (QOR44_RS09470 or QOR44_RS01865 or SAG0081_RS114905 or SAG0081_RS119085) or (QOR44_RS01865 or SAG0081_RS119085 or SAG0081_RS114905 or QOR44_RS09470) | -
Glycerol Kinase | ATP + Glycerol → ADP + Glycerol 3-phosphate + H+ | cytosol | 2.7.1.30 | SAG0081_RS114630 or glpK | -
glycerol-3-phosphate acyltransferase (C12:0) | Dodecanoyl-ACP (n-C12:0ACP) + Glycerol 3-phosphate → 1-acyl-sn-glycerol 3-phosphate(2-) + acyl carrier protein | cytosol | 2.3.1.15 | WP_001021319.1 or (SAG0081_RS118600 and SAG0081_RS114360) | -
1-tetradecanoyl-sn-glycerol 3-phosphate O-acyltransferase (n-C12:0) | 1-acyl-sn-glycerol 3-phosphate(2-) + Dodecanoyl-ACP (n-C12:0ACP) → acyl carrier protein + 1,2-didodecanoyl-sn-glycerol 3-phosphate | cytosol | 2.3.1.51 | SAG0081_RS117825 | -
CDP-diacylglycerol synthetase (n-C12:0) | CTP + H+ + 1,2-didodecanoyl-sn-glycerol 3-phosphate → CDP-1,2-didodecanoylglycerol + Diphosphate | cytosol | 2.7.7.41 | QOR44_RS09075 or SAG0081_RS111200 | -
Phosphatidylglycerol synthase (n-C12:0) | CDP-1,2-didodecanoylglycerol + Glycerol 3-phosphate → CMP + H+ + Phosphatidylglycerophosphate (didodecanoyl, n-C12:0) | cytosol | 2.7.8.5 | SAG0081_RS1000000120575 or WP_000976003.1 or SAG0081_RS115885 | -
phosphatidylglycerol phosphate phosphatase (n-C14:0) | H2O + Phosphatidylglycerophosphate (didodecanoyl, n-C12:0) → Phosphatidylglycerol (didodecanoyl, n-C12:0) + phosphate | cytosol | 3.1.3.27 | SAG0081_RS111760 | -
glycerol-3-phosphate acyltransferase (C14:0) | Glycerol 3-phosphate + Myristoyl-ACP (n-C14:0ACP) → 1-tetradecanoyl-sn-glycerol 3-phosphate + acyl carrier protein | cytosol | 2.3.1.15 | WP_001021319.1 or (SAG0081_RS114360 and SAG0081_RS118600) | -
1-tetradecanoyl-sn-glycerol 3-phosphate O-acyltransferase (n-C14:0) | 1-tetradecanoyl-sn-glycerol 3-phosphate + Myristoyl-ACP (n-C14:0ACP) → acyl carrier protein + 1,2-ditetradecanoyl-sn-glycerol 3-phosphate | cytosol | 2.3.1.51 | SAG0081_RS117825 | -
glycerol-3-phosphate acyltransferase (C14:1) | Glycerol 3-phosphate + cis-tetradec-7-enoyl-[acyl-carrier protein] (n-C14:1) → 1-tetradec-7-enoyl-sn-glycerol 3-phosphate + acyl carrier protein | cytosol | 2.3.1.15 | WP_001021319.1 or (SAG0081_RS118600 and SAG0081_RS114360) | -
1-tetradec-7-enoyl-sn-glycerol 3-phosphate O-acyltransferase (n-C14:1) | 1-tetradec-7-enoyl-sn-glycerol 3-phosphate + cis-tetradec-7-enoyl-[acyl-carrier protein] (n-C14:1) → acyl carrier protein + 1,2-ditetradec-7-enoyl-sn-glycerol 3-phosphate | cytosol | 2.3.1.51 | SAG0081_RS117825 | -
CDP-diacylglycerol synthetase (n-C14:1) | CTP + H+ + 1,2-ditetradec-7-enoyl-sn-glycerol 3-phosphate → CDP-1,2-ditetradec-7-enoylglycerol + Diphosphate | cytosol | 2.7.7.41 | SAG0081_RS111200 or QOR44_RS09075 | -
Phosphatidylglycerol synthase (n-C14:1) | CDP-1,2-ditetradec-7-enoylglycerol + Glycerol 3-phosphate → CMP + H+ + Phosphatidylglycerophosphate (ditetradec-7-enoyl, n-C14:1) | cytosol | 2.7.8.5 | SAG0081_RS1000000120575 or WP_000976003.1 or SAG0081_RS115885 | -
phosphatidylglycerol phosphate phosphatase (n-C14:1) | H2O + Phosphatidylglycerophosphate (ditetradec-7-enoyl, n-C14:1) → Phosphatidylglycerol (ditetradec-7-enoyl, n-C14:1) + phosphate | cytosol | 3.1.3.27 | SAG0081_RS111760 | -
glycerol-3-phosphate acyltransferase (C16:0) | Glycerol 3-phosphate + Palmitoyl-ACP (n-C16:0ACP) → 1-hexadecanoyl-sn-glycerol 3-phosphate + acyl carrier protein | cytosol | 2.3.1.15 | WP_001021319.1 or (SAG0081_RS118600 and SAG0081_RS114360) | -
palmitoyl-1-acylglycerol-3-phosphate O-acyltransferase | 1-hexadecanoyl-sn-glycerol 3-phosphate + Palmitoyl-CoA (n-C16:0CoA) → CoA + 1,2-dihexadecanoyl-sn-glycerol 3-phosphate | cytosol | 2.3.1.51 | SAG0081_RS117825 | -
CDP-diacylglycerol synthetase (n-C16:0) | CTP + H+ + 1,2-dihexadecanoyl-sn-glycerol 3-phosphate → CDP-1,2-dihexadecanoylglycerol + Diphosphate | cytosol | 2.7.7.41 | QOR44_RS09075 or SAG0081_RS111200 | -
Phosphatidylglycerol synthase (n-C16:0) | CDP-1,2-dihexadecanoylglycerol + Glycerol 3-phosphate → CMP + H+ + Phosphatidylglycerophosphate (dihexadecanoyl, n-C16:0) | cytosol | 2.7.8.5 | WP_000976003.1 or SAG0081_RS1000000120575 or SAG0081_RS115885 | -
phosphatidylglycerol phosphate phosphatase (n-C16:0) | H2O + Phosphatidylglycerophosphate (dihexadecanoyl, n-C16:0) → Phosphatidylglycerol (dihexadecanoyl, n-C16:0) + phosphate | cytosol | 3.1.3.27 | SAG0081_RS111760 | -
1-hexadecanoyl-sn-glycerol 3-phosphate O-acyltransferase (n-C16:0) | 1-hexadecanoyl-sn-glycerol 3-phosphate + Palmitoyl-ACP (n-C16:0ACP) → acyl carrier protein + 1,2-dihexadecanoyl-sn-glycerol 3-phosphate | cytosol | 2.3.1.51 | SAG0081_RS117825 | -
glycerol-3-phosphate acyltransferase (C16:1) | Glycerol 3-phosphate + cis-hexadec-9-enoyl-[acyl-carrier protein] (n-C16:1) → 1-hexadec-9-enoyl-sn-glycerol 3-phosphate + acyl carrier protein | cytosol | 2.3.1.15 | WP_001021319.1 or (SAG0081_RS118600 and SAG0081_RS114360) | -
1-hexadec-7-enoyl-sn-glycerol 3-phosphate O-acyltransferase (n-C16:1) | 1-hexadec-9-enoyl-sn-glycerol 3-phosphate + cis-hexadec-9-enoyl-[acyl-carrier protein] (n-C16:1) → acyl carrier protein + 1,2-dihexadec-9-enoyl-sn-glycerol 3-phosphate | cytosol | 2.3.1.51 | SAG0081_RS117825 | -
CDP-diacylglycerol synthetase (n-C16:1) | CTP + H+ + 1,2-dihexadec-9-enoyl-sn-glycerol 3-phosphate → CDP-1,2-dihexadec-9-enoylglycerol + Diphosphate | cytosol | 2.7.7.41 | QOR44_RS09075 or SAG0081_RS111200 | -
Phosphatidylglycerol synthase (n-C16:1) | CDP-1,2-dihexadec-9-enoylglycerol + Glycerol 3-phosphate → CMP + H+ + Phosphatidylglycerophosphate (dihexadec-9-enoyl, n-C16:1) | cytosol | 2.7.8.5 | SAG0081_RS115885 or WP_000976003.1 or SAG0081_RS1000000120575 | -
phosphatidylglycerol phosphate phosphatase (n-C16:1) | H2O + Phosphatidylglycerophosphate (dihexadec-9-enoyl, n-C16:1) → Phosphatidylglycerol (dihexadec-9-enoyl, n-C16:1) + phosphate | cytosol | 3.1.3.27 | SAG0081_RS111760 | -
glycerol-3-phosphate acyltransferase (C18:0) | Glycerol 3-phosphate + Octadecanoyl-ACP (n-C18:0ACP) → 1-octadecanoyl-sn-glycerol 3-phosphate + acyl carrier protein | cytosol | 2.3.1.15 | WP_001021319.1 or (SAG0081_RS118600 and SAG0081_RS114360) | -
stearoyl-1-acylglycerol-3-phosphate O-acyltransferase | 1-octadecanoyl-sn-glycerol 3-phosphate + Stearoyl-CoA (n-C18:0CoA) → CoA + 1,2-dioctadecanoyl-sn-glycerol 3-phosphate | cytosol | 2.3.1.51 | SAG0081_RS117825 | -
CDP-diacylglycerol synthetase (n-C18:0) | CTP + H+ + 1,2-dioctadecanoyl-sn-glycerol 3-phosphate → CDP-1,2-dioctadecanoylglycerol + Diphosphate | cytosol | 2.7.7.41 | SAG0081_RS111200 or QOR44_RS09075 | -
Phosphatidylglycerol synthase (n-C18:0) | CDP-1,2-dioctadecanoylglycerol + Glycerol 3-phosphate → CMP + H+ + Phosphatidylglycerophosphate (dioctadecanoyl, n-C18:0) | cytosol | 2.7.8.5 | SAG0081_RS115885 or SAG0081_RS1000000120575 or WP_000976003.1 | -
phosphatidylglycerol phosphate phosphatase (n-C18:0) | H2O + Phosphatidylglycerophosphate (dioctadecanoyl, n-C18:0) → Phosphatidylglycerol (dioctadecanoyl, n-C18:0) + phosphate | cytosol | 3.1.3.27 | SAG0081_RS111760 | -
Phosphatidylserine syntase (n-C18:0) | CDP-1,2-dioctadecanoylglycerol + L-serine → CMP + H+ + phosphatidylserine (dioctadecanoyl, n-C18:0) | cytosol | 2.7.8.8 | - | -
Phosphatidylserine decarboxylase (n-C18:0) | H+ + phosphatidylserine (dioctadecanoyl, n-C18:0) → CO2 + phosphatidylethanolamine (dioctadecanoyl, n-C18:0) | cytosol | 4.1.1.65 | - | -
Phosphatidate phosphatase (n-C18:0) | H2O + 1,2-dioctadecanoyl-sn-glycerol 3-phosphate → 1,2-Diacyl-sn-glycerol (dioctadecanoyl, n-C18:0) + phosphate | cytosol | 3.1.3.4 | - | -
diacylglycerol kinase (n-C18:0) | 1,2-Diacyl-sn-glycerol (dioctadecanoyl, n-C18:0) + ATP → ADP + H+ + 1,2-dioctadecanoyl-sn-glycerol 3-phosphate | cytosol | 2.7.1.107 | SAG0081_RS112750 or WP_000744288.1 or WP_000833762.1 or WP_000177410.1 | -
1-octadecanoyl-sn-glycerol 3-phosphate O-acyltransferase (n-C18:0) | 1-octadecanoyl-sn-glycerol 3-phosphate + Octadecanoyl-ACP (n-C18:0ACP) → acyl carrier protein + 1,2-dioctadecanoyl-sn-glycerol 3-phosphate | cytosol | 2.3.1.51 | SAG0081_RS117825 | -
glycerol-3-phosphate acyltransferase (C18:1) | Glycerol 3-phosphate + cis-octadec-11-enoyl-[acyl-carrier protein] (n-C18:1) → 1-octadec-11-enoyl-sn-glycerol 3-phosphate + acyl carrier protein | cytosol | 2.3.1.15 | WP_001021319.1 or (SAG0081_RS114360 and SAG0081_RS118600) | -
1-octadec-7-enoyl-sn-glycerol 3-phosphate O-acyltransferase (n-C18:1) | 1-octadec-11-enoyl-sn-glycerol 3-phosphate + cis-octadec-11-enoyl-[acyl-carrier protein] (n-C18:1) → acyl carrier protein + 1,2-dioctadec-11-enoyl-sn-glycerol 3-phosphate | cytosol | 2.3.1.51 | SAG0081_RS117825 | -
CDP-diacylglycerol synthetase (n-C18:1) | CTP + H+ + 1,2-dioctadec-11-enoyl-sn-glycerol 3-phosphate → CDP-1,2-dioctadec-11-enoylglycerol + Diphosphate | cytosol | 2.7.7.41 | QOR44_RS09075 or SAG0081_RS111200 | -
Phosphatidylglycerol synthase (n-C18:1) | CDP-1,2-dioctadec-11-enoylglycerol + Glycerol 3-phosphate → CMP + H+ + Phosphatidylglycerophosphate (dioctadec-11-enoyl, n-C18:1) | cytosol | 2.7.8.5 | SAG0081_RS115885 or WP_000976003.1 or SAG0081_RS1000000120575 | -
phosphatidylglycerol phosphate phosphatase (n-C18:1) | H2O + Phosphatidylglycerophosphate (dioctadec-11-enoyl, n-C18:1) → Phosphatidylglycerol (dioctadec-11-enoyl, n-C18:1) + phosphate | cytosol | 3.1.3.27 | SAG0081_RS111760 | -
anteisopentadecanoyl-glycerol-3-phosphate O-acyltransferase | fa4coa,Anteiso-C15:0 CoA Anteisopentadecanoyl-CoA + Glycerol 3-phosphate + H+ → 1-anteisopentadecanoyl-sn-glycerol 3-phosphate (12-methyl-tetradecanoyl, anteiso-C15) + CoA | cytosol | 2.3.1.15 | WP_001021319.1 or (SAG0081_RS114360 and SAG0081_RS118600) | -
anteisopentadecanoyl-1-acylglycerol-3-phosphate O-acyltransferase | 1-anteisopentadecanoyl-sn-glycerol 3-phosphate (12-methyl-tetradecanoyl, anteiso-C15) + fa4coa,Anteiso-C15:0 CoA Anteisopentadecanoyl-CoA → CoA + H+ + 1,2-dianteisopentadecanoyl-sn-glycerol 3-phosphate (12-methyl-tetradecanoyl, anteiso-C15) | cytosol | 2.3.1.51 | SAG0081_RS117825 | -
anteisopentadecanoyl-phosphatidate cytidylyltransferase | CTP + H+ + 1,2-dianteisopentadecanoyl-sn-glycerol 3-phosphate (12-methyl-tetradecanoyl, anteiso-C15) → CDP-1,2-dianteisopentadecanoylglycerol (12-methyl-tetradecanoyl, anteiso-C15) + Diphosphate | cytosol | 2.7.7.41 | QOR44_RS09075 or SAG0081_RS111200 | -
anteisopentadecanoyl-CDPdiacylglycerolsn-glycerol-3-phosphate 3-phosphatidyltransferase | CDP-1,2-dianteisopentadecanoylglycerol (12-methyl-tetradecanoyl, anteiso-C15) + Glycerol 3-phosphate → CMP + H+ + Phosphatidylglycerophosphate (12-methyl-tetradecanoyl, anteiso-C15) | cytosol | 2.7.8.5 | SAG0081_RS115885 or SAG0081_RS1000000120575 or WP_000976003.1 | -
anteisopentadecanoyl-Phosphatidylglycerophosphate phosphohydrolase | H2O + Phosphatidylglycerophosphate (12-methyl-tetradecanoyl, anteiso-C15) → Phosphatidylglycerol (12-methyl-tetradecanoyl, anteiso-C15) + phosphate | cytosol | 3.1.3.27 | SAG0081_RS111760 | -
anteisoheptadecanoyl-glycerol-3-phosphate O-acyltransferase | fa12coa,Anteiso-C17:0 CoA Anteisoheptadecanoyl-CoA + Glycerol 3-phosphate → 1-anteisoheptadecanoyl-sn-glycerol 3-phosphate (14-methyl-hexadecanoyl, anteiso-C17) + CoA | cytosol | 2.3.1.15 | WP_001021319.1 or (SAG0081_RS114360 and SAG0081_RS118600) | -
anteisoheptadecanoyl-1-acylglycerol-3-phosphate O-acyltransferase | 1-anteisoheptadecanoyl-sn-glycerol 3-phosphate (14-methyl-hexadecanoyl, anteiso-C17) + fa12coa,Anteiso-C17:0 CoA Anteisoheptadecanoyl-CoA → CoA + 1,2-dianteisoheptadecanoyl-sn-glycerol 3-phosphate (14-methyl-hexadecanoyl, anteiso-C17) | cytosol | 2.3.1.51 | SAG0081_RS117825 | -
anteisoheptadecanoyl-phosphatidate cytidylyltransferase | CTP + H+ + 1,2-dianteisoheptadecanoyl-sn-glycerol 3-phosphate (14-methyl-hexadecanoyl, anteiso-C17) → CDP-1,2-dianteisoheptadecanoylglycerol (14-methyl-hexadecanoyl, anteiso-C17) + Diphosphate | cytosol | 2.7.7.41 | QOR44_RS09075 or SAG0081_RS111200 | -
anteisoheptadecanoyl-CDPdiacylglycerolsn-glycerol-3-phosphate 3-phosphatidyltransferase | CDP-1,2-dianteisoheptadecanoylglycerol (14-methyl-hexadecanoyl, anteiso-C17) + Glycerol 3-phosphate → CMP + H+ + Phosphatidylglycerophosphate (14-methyl-hexadecanoyl, anteiso-C17) | cytosol | 2.7.8.5 | SAG0081_RS115885 or WP_000976003.1 or SAG0081_RS1000000120575 | -
anteisoheptadecanoyl-Phosphatidylglycerophosphate phosphohydrolase | H2O + Phosphatidylglycerophosphate (14-methyl-hexadecanoyl, anteiso-C17) → Phosphatidylglycerol (14-methyl-hexadecanoyl, anteiso-C17) + phosphate | cytosol | 3.1.3.27 | SAG0081_RS111760 | -
anteisoheptadecanoyl-CDPdiacylglycerol-serine O-phosphatidyltransferase | CDP-1,2-dianteisoheptadecanoylglycerol (14-methyl-hexadecanoyl, anteiso-C17) + L-serine → CMP + H+ + Phosphatidylserine (14-methyl-hexadecanoyl, anteiso-C17) | cytosol | 2.7.8.8 | - | -
anteisoheptadecanoyl-phosphatidylserine decarboxylase | H+ + Phosphatidylserine (14-methyl-hexadecanoyl, anteiso-C17) → CO2 + Phosphatidylethanolamine (14-methyl-hexadecanoyl, anteiso-C17) | cytosol | 4.1.1.65 | - | -
anteisoheptadecanoyl-phosphatidic acid phosphatase | H2O + 1,2-dianteisoheptadecanoyl-sn-glycerol 3-phosphate (14-methyl-hexadecanoyl, anteiso-C17) → 1,2-Dianteisoheptadecanoyl-sn-glycerol + phosphate | cytosol | 3.1.3.4 | - | -
anteisoheptadecanoyl-UDP-glucosyltransferase (monoglucosyl) | 1,2-Dianteisoheptadecanoyl-sn-glycerol + UDPglucose ⇌ H+ + Monoglucosyl-1,2 dianteisoheptadecanoylglycerol + UDP | cytosol | - | - | -
anteisoheptadecanoyl-UDP-glucosyltransferase (diglucosyl) | Monoglucosyl-1,2 dianteisoheptadecanoylglycerol + UDPglucose ⇌ Diglucosyl-1,2 dianteisoheptadecanoylglycerol + H+ + UDP | cytosol | - | - | -
anteisoheptadecanoyl-Diacylglycerol kinase | 1,2-Dianteisoheptadecanoyl-sn-glycerol + ATP → ADP + H+ + 1,2-dianteisoheptadecanoyl-sn-glycerol 3-phosphate (14-methyl-hexadecanoyl, anteiso-C17) | cytosol | 2.7.1.107 | WP_000833762.1 or WP_000177410.1 or WP_000744288.1 or SAG0081_RS112750 | -
isotetradecanoyl-glycerol-3-phosphate O-acyltransferase | Glycerol 3-phosphate + H+ + fa1coa,Iso-C14:0 CoA Isotetradecanoyl-CoA → 1-isotetradecanoyl-sn-glycerol 3-phosphate (12-methyl-tridecanoyl, iso-C14) + CoA | cytosol | 2.3.1.15 | WP_001021319.1 or (SAG0081_RS114360 and SAG0081_RS118600) | -
isotetradecanoyl-1-acylglycerol-3-phosphate O-acyltransferase | 1-isotetradecanoyl-sn-glycerol 3-phosphate (12-methyl-tridecanoyl, iso-C14) + fa1coa,Iso-C14:0 CoA Isotetradecanoyl-CoA → CoA + H+ + 1,2-diisotetradecanoyl-sn-glycerol 3-phosphate (12-methyl-tridecanoyl, iso-C14) | cytosol | 2.3.1.51 | SAG0081_RS117825 | -
isotetradecanoyl-phosphatidate cytidylyltransferase | CTP + H+ + 1,2-diisotetradecanoyl-sn-glycerol 3-phosphate (12-methyl-tridecanoyl, iso-C14) → CDP-1,2-diisotetradecanoylglycerol (12-methyl-tridecanoyl, iso-C14) + Diphosphate | cytosol | 2.7.7.41 | SAG0081_RS111200 or QOR44_RS09075 | -
isotetradecanoyl-CDPdiacylglycerolsn-glycerol-3-phosphate 3-phosphatidyltransferase | CDP-1,2-diisotetradecanoylglycerol (12-methyl-tridecanoyl, iso-C14) + Glycerol 3-phosphate → CMP + H+ + Phosphatidylglycerophosphate (12-methyltridecanoyl, iso-C14) | cytosol | 2.7.8.5 | SAG0081_RS115885 or WP_000976003.1 or SAG0081_RS1000000120575 | -
isotetradecanoyl-Phosphatidylglycerophosphate phosphohydrolase | H2O + Phosphatidylglycerophosphate (12-methyltridecanoyl, iso-C14) → Phosphatidylglycerol (12-methyltridecanoyl, iso-C14) + phosphate | cytosol | 3.1.3.27 | SAG0081_RS111760 | -
isopentadecanoyl-glycerol-3-phosphate O-acyltransferase | Glycerol 3-phosphate + H+ + fa3coa,Iso-C15:0 CoA Isopentadecanoyl-CoA → 1-isopentadecanoyl-sn-glycerol 3-phosphate (13-methyl-tetradecanoyl, iso-C15) + CoA | cytosol | 2.3.1.15 | WP_001021319.1 or (SAG0081_RS114360 and SAG0081_RS118600) | -
isopentadecanoyl-1-acylglycerol-3-phosphate O-acyltransferase | 1-isopentadecanoyl-sn-glycerol 3-phosphate (13-methyl-tetradecanoyl, iso-C15) + fa3coa,Iso-C15:0 CoA Isopentadecanoyl-CoA → CoA + H+ + 1,2-diisopentadecanoyl-sn-glycerol 3-phosphate (13-methyl-tetradecanoyl, iso-C15) | cytosol | 2.3.1.51 | SAG0081_RS117825 | -
isopentadecanoyl-phosphatidate cytidylyltransferase | CTP + H+ + 1,2-diisopentadecanoyl-sn-glycerol 3-phosphate (13-methyl-tetradecanoyl, iso-C15) → CDP-1,2-diisopentadecanoylglycerol (13-methyl-tetradecanoyl, iso-C15) + Diphosphate | cytosol | 2.7.7.41 | QOR44_RS09075 or SAG0081_RS111200 | -
isopentadecanoyl-CDPdiacylglycerolsn-glycerol-3-phosphate 3-phosphatidyltransferase | CDP-1,2-diisopentadecanoylglycerol (13-methyl-tetradecanoyl, iso-C15) + Glycerol 3-phosphate → CMP + H+ + Phosphatidylglycerophosphate (13-methyltetradecanoyl, iso-C15) | cytosol | 2.7.8.5 | SAG0081_RS1000000120575 or WP_000976003.1 or SAG0081_RS115885 | -
isopentadecanoyl-Phosphatidylglycerophosphate phosphohydrolase | H2O + Phosphatidylglycerophosphate (13-methyltetradecanoyl, iso-C15) → Phosphatidylglycerol (13-methyltetradecanoyl, iso-C15) + phosphate | cytosol | 3.1.3.27 | SAG0081_RS111760 | -
isohexadecanoyl-glycerol-3-phosphate O-acyltransferase | Glycerol 3-phosphate + H+ + fa6coa,Iso-C16:0 CoA Isohexadecanoyl-CoA → 1-isohexadecanoyl-sn-glycerol 3-phosphate (14-methyl-pentadecanoyl, iso-C16) + CoA | cytosol | 2.3.1.15 | WP_001021319.1 or (SAG0081_RS118600 and SAG0081_RS114360) | -
isohexadecanoyl-1-acylglycerol-3-phosphate O-acyltransferase | 1-isohexadecanoyl-sn-glycerol 3-phosphate (14-methyl-pentadecanoyl, iso-C16) + fa6coa,Iso-C16:0 CoA Isohexadecanoyl-CoA → CoA + H+ + 1,2-diisohexadecanoyl-sn-glycerol 3-phosphate (14-methyl-pentadecanoyl, iso-C16) | cytosol | 2.3.1.51 | SAG0081_RS117825 | -
isohexadecanoyl-phosphatidate cytidylyltransferase | CTP + H+ + 1,2-diisohexadecanoyl-sn-glycerol 3-phosphate (14-methyl-pentadecanoyl, iso-C16) → CDP-1,2-diisohexadecanoylglycerol (14-methyl-pentadecanoyl, iso-C16) + Diphosphate | cytosol | 2.7.7.41 | SAG0081_RS111200 or QOR44_RS09075 | -
isohexadecanoyl-CDPdiacylglycerolsn-glycerol-3-phosphate 3-phosphatidyltransferase | CDP-1,2-diisohexadecanoylglycerol (14-methyl-pentadecanoyl, iso-C16) + Glycerol 3-phosphate → CMP + H+ + Phosphatidylglycerophosphate (14-methylpentadecanoyl, iso-C16) | cytosol | 2.7.8.5 | SAG0081_RS115885 or SAG0081_RS1000000120575 or WP_000976003.1 | -
isohexadecanoyl-Phosphatidylglycerophosphate phosphohydrolase | H2O + Phosphatidylglycerophosphate (14-methylpentadecanoyl, iso-C16) → Phosphatidylglycerol (14-methylpentadecanoyl, iso-C16) + phosphate | cytosol | 3.1.3.27 | SAG0081_RS111760 | -
isoheptadecanoyl-glycerol-3-phosphate O-acyltransferase | Glycerol 3-phosphate + fa11coa, Iso-C17:0 CoA Isoheptadecanoyl-CoA → 1-isoheptadecanoyl-sn-glycerol 3-phosphate (15-methyl-hexadecanoyl, iso-C17) + CoA | cytosol | 2.3.1.15 | WP_001021319.1 or (SAG0081_RS114360 and SAG0081_RS118600) | -
isoheptadecanoyl-1-acylglycerol-3-phosphate O-acyltransferase | 1-isoheptadecanoyl-sn-glycerol 3-phosphate (15-methyl-hexadecanoyl, iso-C17) + fa11coa, Iso-C17:0 CoA Isoheptadecanoyl-CoA → CoA + 1,2-diisoheptadecanoyl-sn-glycerol 3-phosphate (15-methyl-hexadecanoyl, iso-C17) | cytosol | 2.3.1.51 | SAG0081_RS117825 | -
isoheptadecanoyl-phosphatidate cytidylyltransferase | CTP + H+ + 1,2-diisoheptadecanoyl-sn-glycerol 3-phosphate (15-methyl-hexadecanoyl, iso-C17) → CDP-1,2-diisoheptadecanoylglycerol (15-methyl-hexadecanoyl, iso-C17) + Diphosphate | cytosol | 2.7.7.41 | QOR44_RS09075 or SAG0081_RS111200 | -
isoheptadecanoyl-CDPdiacylglycerolsn-glycerol-3-phosphate 3-phosphatidyltransferase | CDP-1,2-diisoheptadecanoylglycerol (15-methyl-hexadecanoyl, iso-C17) + Glycerol 3-phosphate → CMP + H+ + Phosphatidylglycerophosphate (15-methyl-hexadecanoyl, iso-C17) | cytosol | 2.7.8.5 | SAG0081_RS115885 or WP_000976003.1 or SAG0081_RS1000000120575 | -
isoheptadecanoyl-Phosphatidylglycerophosphate phosphohydrolase | H2O + Phosphatidylglycerophosphate (15-methyl-hexadecanoyl, iso-C17) → Phosphatidylglycerol (15-methyl-hexadecanoyl, iso-C17) + phosphate | cytosol | 3.1.3.27 | SAG0081_RS111760 | -
isoheptadecanoyl-CDPdiacylglycerol-serine O-phosphatidyltransferase | CDP-1,2-diisoheptadecanoylglycerol (15-methyl-hexadecanoyl, iso-C17) + L-serine → CMP + H+ + Phosphatidylserine (15-methyl-hexadecanoyl, iso-C17) | cytosol | 2.7.8.8 | - | -
isoheptadecanoyl-phosphatidylserine decarboxylase | H+ + Phosphatidylserine (15-methyl-hexadecanoyl, iso-C17) → CO2 + Phosphatidylethanolamine (15-methyl-hexadecanoyl, iso-C17) | cytosol | 4.1.1.65 | - | -
isoheptadecanoyl-phosphatidic acid phosphatase | H2O + 1,2-diisoheptadecanoyl-sn-glycerol 3-phosphate (15-methyl-hexadecanoyl, iso-C17) → 1,2-Diisoheptadecanoyl-sn-glycerol + phosphate | cytosol | 3.1.3.4 | - | -
isoheptadecanoyl-Diacylglycerol kinase | 1,2-Diisoheptadecanoyl-sn-glycerol + ATP → ADP + H+ + 1,2-diisoheptadecanoyl-sn-glycerol 3-phosphate (15-methyl-hexadecanoyl, iso-C17) | cytosol | 2.7.1.107 | WP_000833762.1 or WP_000744288.1 or WP_000177410.1 or SAG0081_RS112750 | -
glycerol-3-phosphate cytidylyltransferase | CTP + Glycerol 3-phosphate + H+ → CDPglycerol + Diphosphate | cytosol | 2.7.7.39 | - | -
Glycerol-3-Phosphate Dehydrogenase (NAD) | Glycerol 3-phosphate + NAD+ ⇌ Dihydroxyacetone phosphate + H+ + NADH | cytosol | 1.1.1.94 | SAG0081_RS119745 or SAG0081_RS119745 | -
Alkaline Phosphatase | Dihydroxyacetone phosphate + H2O → glycerone + phosphate | cytosol | 3.1.3.1 | WP_000721268.1 | -
glycerol-3-phosphate dehydrogenase (NADP) | Glycerol 3-phosphate + NADP+ → Dihydroxyacetone phosphate + H+ + NADPH | cytosol | 1.1.1.94 | SAG0081_RS119745 or SAG0081_RS119745 | -
glycerol 3 phosphate oxidase | Glycerol 3-phosphate + O2 → Dihydroxyacetone phosphate + Hydrogen peroxide | cytosol | 1.1.3.21 | SAG0081_RS114635 or WP_000396081.1 | -
apolipoprotein N acyl transferase | Acetyl-CoA + H2O + 2,3,4,5-Tetrahydrodipicolinate ⇌ N Acetyl L 2 amino 6 oxopimelate + CoA | cytosol | 2.3.1.- | 1105272.3.378.peg | -
CTP:D-fructose-6-phosphate 1-phosphotransferase | CTP + D-Fructose 6-phosphate ⇌ CDP + D-Fructose 1,6-bisphosphate + H+ | cytosol | - | SAG0081_RS111025 | -
diacylglycerol kinase (n-C12:0) | 1,2-Diacyl-sn-glycerol (didodecanoyl, n-C12:0) + ATP → ADP + H+ + 1,2-didodecanoyl-sn-glycerol 3-phosphate | cytosol | 2.7.1.107 | WP_000833762.1 or WP_000177410.1 or WP_000744288.1 or SAG0081_RS112750 | -
diacylglycerol kinase (n-C14:0) | 1,2-Diacyl-sn-glycerol (ditetradecanoyl, n-C14:0) + ATP → ADP + H+ + 1,2-ditetradecanoyl-sn-glycerol 3-phosphate | cytosol | 2.7.1.107 | SAG0081_RS112750 or WP_000744288.1 or WP_000833762.1 or WP_000177410.1 | -
diacylglycerol kinase (n-C14:1) | 1,2-Diacyl-sn-glycerol (ditetradec-7-enoyl, n-C14:1) + ATP → ADP + H+ + 1,2-ditetradec-7-enoyl-sn-glycerol 3-phosphate | cytosol | 2.7.1.107 | WP_000833762.1 or WP_000744288.1 or WP_000177410.1 or SAG0081_RS112750 | -
diacylglycerol kinase (n-C16:0) | 1,2-Diacyl-sn-glycerol (dihexadecanoyl, n-C16:0) + ATP → ADP + H+ + 1,2-dihexadecanoyl-sn-glycerol 3-phosphate | cytosol | 2.7.1.107 | WP_000833762.1 or WP_000744288.1 or WP_000177410.1 or SAG0081_RS112750 | -
diacylglycerol kinase (n-C16:1) | 1,2-Diacyl-sn-glycerol (dihexadec-9-enoyl, n-C16:1) + ATP → ADP + H+ + 1,2-dihexadec-9-enoyl-sn-glycerol 3-phosphate | cytosol | 2.7.1.107 | WP_000177410.1 or WP_000833762.1 or WP_000744288.1 or SAG0081_RS112750 | -
diacylglycerol kinase (n-C18:1) | 1,2-Diacyl-sn-glycerol (dioctadec-11-enoyl, n-C18:1) + ATP → ADP + H+ + 1,2-dioctadec-11-enoyl-sn-glycerol 3-phosphate | cytosol | 2.7.1.107 | SAG0081_RS112750 or WP_000177410.1 or WP_000833762.1 or WP_000744288.1 | -
Ethanolamine-Phosphate Cytidylyltransferase | (2-Aminoethyl)phosphonate + CTP + H+ → CMP-2-aminoethylphosphonate + Diphosphate | cytosol | 2.7.7.14 | SAG0081_RS112035 | -
Glycerophosphodiester Phosphodiesterase (Glycerophosphocholine) | sn-Glycero-3-phosphocholine + H2O → Choline + Glycerol 3-phosphate + H+ | cytosol | 3.1.4.2, 3.1.4.46 | SAG0081_RS119365 or WP_017646374.1 | -
Choline dehydrogenase (NADP) | Choline + NADP+ ⇌ betaine aldehyde + H+ + NADPH | cytosol | - | QOR44_RS07990 or SAG0081_RS118755 | -
Choline Kinase | ATP + Choline → ADP + choline phosphate(1-) + H+ | cytosol | 2.7.1.32 | WP_000659719.1 or SAG0081_RS113550 | -
Glycerophosphodiester phosphodiesterase (Glycerophosphoethanolamine) | sn-Glycero-3-phosphoethanolamine + H2O → Ethanolamine + Glycerol 3-phosphate + H+ | cytosol | 3.1.4.46 | WP_017646374.1 or SAG0081_RS119365 | -
Glycerophosphodiester phosphodiesterase (Glycerophosphoglycerol) | Glycerophosphoglycerol + H2O → Glycerol 3-phosphate + Glycerol + H+ | cytosol | 3.1.4.46 | SAG0081_RS119365 or WP_017646374.1 | -
anteisopentadecanoyl-Diacylglycerol kinase | 1,2-Dianteisopentadecanoyl-sn-glycerol + ATP → ADP + H+ + 1,2-dianteisopentadecanoyl-sn-glycerol 3-phosphate (12-methyl-tetradecanoyl, anteiso-C15) | cytosol | 2.7.1.107 | WP_000177410.1 or WP_000833762.1 or WP_000744288.1 or SAG0081_RS112750 | -
isohexadecanoyl-Diacylglycerol kinase | 1,2-Diisohexadecanoyl-sn-glycerol + ATP → ADP + H+ + 1,2-diisohexadecanoyl-sn-glycerol 3-phosphate (14-methyl-pentadecanoyl, iso-C16) | cytosol | 2.7.1.107 | WP_000833762.1 or WP_000744288.1 or WP_000177410.1 or SAG0081_RS112750 | -
isopentadecanoyl-Diacylglycerol kinase | 1,2-Diisopentadecanoyl-sn-glycerol + ATP → ADP + H+ + 1,2-diisopentadecanoyl-sn-glycerol 3-phosphate (13-methyl-tetradecanoyl, iso-C15) | cytosol | 2.7.1.107 | WP_000833762.1 or WP_000177410.1 or WP_000744288.1 or SAG0081_RS112750 | -
isotetradecanoyl-Diacylglycerol kinase | 1,2-Diisotetradecanoyl-sn-glycerol + ATP → ADP + H+ + 1,2-diisotetradecanoyl-sn-glycerol 3-phosphate (12-methyl-tridecanoyl, iso-C14) | cytosol | 2.7.1.107 | WP_000744288.1 or WP_000833762.1 or WP_000177410.1 or SAG0081_RS112750 | -
Lysolecithin 2,3-acylmutase | 2-Acyl-Sn-Glycero-3-Phosphocholine ⇌ lysophosphatidylcholine | cytosol | - | glmM or SAG0081_RS117325 | -
CTP:N-methylethanolamine-phosphate cytidylyltransferase | N-methylethanolaminium phosphate(1-) + CTP + H+ ⇌ CDP-N-methylethanolamine + Diphosphate | cytosol | - | SAG0081_RS113100 or WP_011074745.1 | -
Phosphoethanolamine Cytidyltransferase | CTP + O-phosphonatoethanaminium(1-) + H+ → CDP-ethanolamine(1-) + Diphosphate | cytosol | 2.7.7.14 | SAG0081_RS112035 | -
Alkyl Acylglycerol Phosphoethanolamine Transferase | 1-alkyl 2-acylglycerol + CDP-ethanolamine(1-) + H+ → 1-alkyl 2-acylglycerol 3-phosphoethanolamine + CMP + H2O | cytosol | - | SAG0081_RS114705 or mraY | -

Subsystem: Glycerophospholipid metabolism